Lactobacillus acidophilus CIRM-BIA 442 (Tjmoutinho/Lactobacillus): Propanoate metabolism
Organism: Lactobacillus acidophilus
6 reactions and 10 genes.
The model file names no subsystems; reactions are grouped by the subsystem or pathway that their identifiers have in BiGG, VMH, KEGG or MetaCyc, so a group may be only a fragment of its pathway.

- Pyruvate + D-methylmalonyl-CoA <-> Oxaloacetate + Propionyl-CoA in the cytosol. (S)-2-Methyl-3-oxopropanoyl-CoA:pyruvate carboxyltransferase (EC 2.1.3.1), encoded by 1226677_._3_._peg_._1332.
- Pyruvate + Malonyl-CoA <-> Acetyl-CoA + Oxaloacetate in the cytosol. Malonyl-CoA:pyruvate carboxytransferase (EC 2.1.3.1), encoded by 1226677_._3_._peg_._1332.
- Phosphate + Propionyl-CoA <-> CoA + Propionyl phosphate in the cytosol. propanoyl-CoA:phosphate propanoyltransferase (EC 2.3.1.-, 2.3.1.222, 2.3.1.8), encoded by 1226677_._3_._peg_._693.
- ATP + Propionate <-> ADP + Propionyl phosphate in the cytosol. ATP:propanoate phosphotransferase (EC 2.7.2.1, 2.7.2.15), encoded by 1226677_._3_._peg_._1439 or 1226677_._3_._peg_._1805 or 1226677_._3_._peg_._473 or 1226677_._3_._peg_._724.
- NADP + CoA + 3-Oxopropanoate <-> NADPH + H+ + Malonyl-CoA in the cytosol. 3-oxopropanoate:NADP+ oxidoreductase (CoA-malonylating) (EC 1.2.1.-, 1.2.1.18, 1.2.1.75), encoded by 1226677_._3_._peg_._841.
- NAD + 2-Hydroxybutyrate <-> NADH + H+ + 2-Oxobutyrate in the cytosol. 2-Hydroxybutyrate:NAD+ oxidoreductase (EC 1.1.1.27), encoded by 1226677_._3_._peg_._1462 or 1226677_._3_._peg_._282 or 1226677_._3_._peg_._890.

Genes: 1226677_._3_._peg_._1332, 1226677_._3_._peg_._841, 1226677_._3_._peg_._693, 1226677_._3_._peg_._1439, 1226677_._3_._peg_._1805, 1226677_._3_._peg_._473, 1226677_._3_._peg_._724, 1226677_._3_._peg_._1462, 1226677_._3_._peg_._282, 1226677_._3_._peg_._890